418136.12 (emmamglass/PATHGENN): Glutathione metabolism
Organism: Francisella tularensis subsp. tularensis WY96-3418
11 reactions and 13 genes.
The model file names no subsystems; reactions are grouped by the subsystem or pathway that their identifiers have in BiGG, VMH, KEGG or MetaCyc, so a group may be only a fragment of its pathway.
Identifiers like ftw:FTW_1643 are KEGG genes, often of other species, which seem to stand in for this genome's matching genes.

reaction | equation | compartment | EC | gene rule | PMID
Isocitrate Dehydrogenase (Nadp+) | NADP + Isocitrate → NADPH + CO2 + 2-Oxoglutarate | cytosol | 1.1.1.42 | ftu:FTT_1526c | -
S-adenosylmethioninamine:cadaverine 3-aminopropyltransferase | S-Adenosylmethioninamine + Cadaverine ⇌ Aminopropylcadaverine + H+ + 5-Methylthioadenosine | cytosol | 2.5.1.16 | ftw:FTW_1643 | -
(5-Glutamyl)-peptide:amino-acid 5-glutamyltransferase | R-S-Glutathione + H2O ⇌ R-S-Cysteinylglycine + L-Glutamate | cytosol | 2.3.2.2 | ftw:FTW_1228 | -
Gamma-Glutamylcysteine Synthetase | ATP + L-Glutamate + L-Cysteine → gamma-Glutamylcysteine + ADP + Phosphate + H+ | cytosol | 6.3.2.2 | fre:Franean1_2292 or ftw:FTW_1701 | -
Glutathione Synthase | ATP + Glycine + gamma-Glutamylcysteine → ADP + Phosphate + GSH + H+ | cytosol | 6.3.2.3 | ftu:FTT_0926 | -
Glutathione Reductase (Nadph) | Oxidized glutathione + NADPH + H+ ⇌ NADP + 2 GSH | cytosol | 1.6.4.2, 1.8.1.7 | ftw:FTW_0853 | -
GLUTATHIONE PEROXIDASE 6 | H2O2 + 2 GSH → 2 H2O + Oxidized glutathione | cytosol | 1.11.1.9 | ftu:FTT_0733 | -
Glutathione:L-Amino-Acid 5-Glutamyltransferase | GSH + L-Amino acid ⇌ (5-L-Glutamyl)-L-amino acid + Cys-Gly | cytosol | 2.3.2.2 | ftw:FTW_1228 | -
L-cysteinylglycine dipeptidase | Cys-Gly + H2O ⇌ Glycine + L-Cysteine | cytosol | 3.4.11.1, 3.4.11.2, 3.4.11.23 | ftu:FTT_1793c or ftw:FTW_1400 or ftu:FTT_1318c or fta:FTA_2070 or fha:CDV26_11670 | -
Cytosol Aminopeptidase | R-S-Cysteinylglycine + H2O ⇌ Glycine + R-S-Alanine | cytosol | 3.4.11.1, 3.4.11.2, 3.4.11.23 | ftu:FTT_1793c or ftw:FTW_1400 or ftu:FTT_1318c or fta:FTA_2070 or fha:CDV26_11670 | -
Glutathione Gamma-Glutamylaminopeptidase | H2O + GSH ⇌ L-Glutamate + Cys-Gly | cytosol | 2.3.2.2, 3.4.19.13 | ftw:FTW_1228 | -

Genes: ftu:FTT_1793c, ftw:FTW_1400, ftu:FTT_1318c, fta:FTA_2070, fha:CDV26_11670, ftw:FTW_0853, fre:Franean1_2292, ftw:FTW_1701, ftu:FTT_0926, ftu:FTT_1526c, ftw:FTW_1643, ftu:FTT_0733, ftw:FTW_1228